agita_genomic (mishakula-group/Dechloromonas_agitata_GSM): methanol oxidation to formaldehyde IV
Organism: an organism or community that the file does not name
4 reactions and 1 gene.

1. hydrogen-peroxide:hydrogen-peroxide oxidoreductase (CAT), EC 1.11.1.6, 1.11.1.21
   2 H2O2-c0 -> 2 H2O-c0 + O2-c0  (cytosol)
   Genes: NZ_KI912532_1_2371331_2373484

2. Hydorogen-peroxide:hydrogen-peroxide oxidoreductase (rxn01932_c0), EC 1.11.1.6, 1.11.1.21
   3 O2-c0 + 2 3-Hydroxyanthranilate-c0 -> 3 H2O2-c0 + Cinnavalininate  (cytosol)
   Genes: NZ_KI912532_1_2371331_2373484

3. methanol:hydrogen-peroxide oxidoreductase (PRDX), EC 1.11.1.6, 1.11.1.21
   H2O2-c0 + Methanol-c0 -> 2 H2O-c0 + Formaldehyde-c0  (cytosol)
   Genes: NZ_KI912532_1_2371331_2373484

4. Hydorogen-peroxide:hydrogen-peroxide oxidoreductase (rxn11962_c0), EC 1.11.1.6, 1.11.1.21
   4 O2-c0 + 2 3-Hydroxyanthranilate-c0 -> 2 H+-c0 + 2 H2O2-c0 + 2 O2- + Cinnavalininate  (cytosol)
   Genes: NZ_KI912532_1_2371331_2373484